A KEGG organism pathway
Organism: Bifidobacterium longum subsp. longum JCM 1217 (Prokaryotes > Bacteria > Actinomycetota > Bifidobacterium)
Genes are placed on KEGG's reference pathway by orthology. The organism may not use every step.

## Reactions
- 2-Oxo-3-hydroxy-4-phosphobutanoate <=> O-Phospho-4-hydroxy-L-threonine. O-Phospho-4-hydroxy-L-threonine + 2-Oxoglutarate <=> 2-Oxo-3-hydroxy-4-phosphobutanoate + L-Glutamate (R05085, EC 2.6.1.52). Catalysed by phosphoserine aminotransferase: BLLJ_1604.
- D-Ribose 5-phosphate + D-Glyceraldehyde 3-phosphate + L-Glutamine => Pyridoxal phosphate. D-Ribose 5-phosphate + D-Glyceraldehyde 3-phosphate + L-Glutamine <=> Pyridoxal phosphate + L-Glutamate + 3 H2O + Orthophosphate (R10089, EC 4.3.3.6). Catalysed by pyridoxal 5'-phosphate synthase pdxS subunit: BLLJ_0467; pyridoxal 5'-phosphate synthase pdxT subunit: BLLJ_0468.
- O-Phospho-4-hydroxy-L-threonine => 4-Hydroxy-L-threonine. O-Phospho-4-hydroxy-L-threonine + H2O <=> 4-Hydroxy-L-threonine + Orthophosphate (R05086, EC 4.2.3.1). Catalysed by threonine synthase: BLLJ_0589.
- Pyridoxal => Pyridoxal phosphate. ATP + Pyridoxal <=> ADP + Pyridoxal phosphate (R00174, EC 2.7.1.35). Catalysed by pyridoxine kinase: BLLJ_0686.
- Pyridoxine => Pyridoxine phosphate. ATP + Pyridoxine <=> ADP + Pyridoxine phosphate (R01909, EC 2.7.1.35). Catalysed by pyridoxine kinase: BLLJ_0686.
- Pyridoxamine => Pyridoxamine phosphate. ATP + Pyridoxamine <=> ADP + Pyridoxamine phosphate (R02493, EC 2.7.1.35). Catalysed by pyridoxine kinase: BLLJ_0686.

Name of this pathway: Vitamin B6 metabolism - Bifidobacterium longum subsp. longum JCM 1217
KEGG pathway blm00750
Class: Metabolism > Metabolism of cofactors and vitamins

## Modules complete in this genome
- Pyridoxal phosphate biosynthesis, R5P + glyceraldehyde-3P + glutamine => pyridoxal-P (M00916)
